Cardiolipin Biosynthesis CL(a-13:0/i-17:0/i-14:0/a-17:0)[rac] (SMP0453003, PW470475)

Organism: Homo sapiens
Category: Metabolite Pathway / Metabolic

Description
Cardiolipin (CL) is an important component of the inner mitochondrial membrane where it constitutes about 20% of the total lipid composition. It is essential for the optimal function of numerous enzymes that are involved in mitochondrial energy metabolism (Wikipedia). Cardiolipin biosynthesis occurs mainly in the mitochondria, but there also exists an alternative synthesis route for CDP-diacylglycerol that takes place in the endoplasmic reticulum. This second route may supplement this pathway. All membrane-localized enzymes are coloured dark green in the image. First, dihydroxyacetone phosphate (or glycerone phosphate) from glycolysis is used by the cytosolic enzyme glycerol-3-phosphate dehydrogenase [NAD(+)] to synthesize sn-glycerol 3-phosphate. Second, the mitochondrial outer membrane enzyme glycerol-3-phosphate acyltransferase esterifies an acyl-group to the sn-1 position of sn-glycerol 3-phosphate to form 1-acyl-sn-glycerol 3-phosphate (lysophosphatidic acid or LPA). Third, the enzyme 1-acyl-sn-glycerol-3-phosphate acyltransferase converts LPA into phosphatidic acid (PA or 1,2-diacyl-sn-glycerol 3-phosphate) by esterifying an acyl-group to the sn-2 position of the glycerol backbone. PA is then transferred to the inner mitochondrial membrane to continue cardiolipin synthesis. Fourth, magnesium-dependent phosphatidate cytidylyltransferase catalyzes the conversion of PA into CDP-diacylglycerol. Fifth, CDP-diacylglycerol--glycerol-3-phosphate 3-phosphatidyltransferase synthesizes phosphatidylglycerophosphate (PGP). Sixth, phosphatidylglycerophosphatase and protein-tyrosine phosphatase dephosphorylates PGP to form phosphatidylglycerol (PG). Last, cardiolipin synthase catalyzes the synthesis of cardiolipin by transferring a phosphatidyl group from a second CDP-diacylglycerol to PG. It requires a divalent metal cation cofactor.

Proteins
Glycerol-3-phosphate dehydrogenase [NAD(+)], cytoplasmic (GPD1, P21695); 1-Acyl-sn-glycerol-3-phosphate acyltransferase epsilon (AGPAT5, Q9NUQ2); Phosphatidate cytidylyltransferase 2 (CDS2, O95674); CDP-diacylglycerol--glycerol-3-phosphate 3-phosphatidyltransferase, mitochondrial (PGS1, Q32NB8); Phosphatidylglycerophosphatase and protein-tyrosine phosphatase 1 (PTPMT1, Q8WUK0); Cardiolipin synthase (CRLS1, Q9UJA2); Glycerol-3-phosphate acyltransferase

Genes in the diagram
GPAM

Metabolites
Anteisotridecanoyl-CoA; CDP-DG(a-13:0/i-17:0); CDP-DG(i-14:0/a-17:0); Coenzyme A; Cytidine monophosphate; Cytidine triphosphate; Dihydroxyacetone phosphate; Glycerol 3-phosphate; Hydrogen Ion; Isoheptadecanoyl-CoA; LysoPA(a-13:0/0:0); NAD; NADH; PA(a-13:0/i-17:0); PG(16:0/16:0); PGP(a-13:0/i-17:0); Phosphate; Pyrophosphate; Water

Reactions among these elements
1. Dihydroxyacetone phosphate + NADH => Glycerol 3-phosphate + NAD; enzyme: Glycerol-3-phosphate dehydrogenase [NAD(+)], cytoplasmic (GPD1)
2. Anteisotridecanoyl-CoA + Glycerol 3-phosphate => Coenzyme A + LysoPA(a-13:0/0:0); enzyme: Glycerol-3-phosphate acyltransferase (GPAM)
3. LysoPA(a-13:0/0:0) + Isoheptadecanoyl-CoA => PA(a-13:0/i-17:0) + Coenzyme A; enzyme: 1-Acyl-sn-glycerol-3-phosphate acyltransferase epsilon (AGPAT5)
4. Cytidine triphosphate + PA(a-13:0/i-17:0) => Pyrophosphate + CDP-DG(a-13:0/i-17:0); enzyme: Phosphatidate cytidylyltransferase 2 (CDS2)
5. CDP-DG(a-13:0/i-17:0) + Glycerol 3-phosphate => PGP(a-13:0/i-17:0) + Cytidine monophosphate; enzyme: CDP-diacylglycerol--glycerol-3-phosphate 3-phosphatidyltransferase, mitochondrial (PGS1)

References
PMID 16678169, PMID 21173190, PMID 22409430, PMID 16460752, PMID 24549054, PMID 7772607, PMID 14702039, PMID 17974005